N-glycan degradation in Escherichia coli EC4196
Subsystem of AGORA2 Escherichia coli EC4196, a genome-scale metabolic model of Escherichia coli EC4196, version 2.01. It holds 8 reactions and 9 genes.

- CMP-N-acetyl-beta-neuraminate(2-) + alpha-N-acetylneuraminosyl-(2->3)-beta-D-galactosyl-(1->4)-beta-D-glucosylceramide(1-) <=> CMP + GD3 + H+ in the cytosol. CMP-N-acetylneuraminate:alpha-N-acetylneuraminyl-2,3-beta-D-galactoside alpha-2,8-N-acetylneuraminyltransferase, encoded by WP_000347215.1 or ECEC4196_RS23335.
- alpha-N-Acetylneuraminyl-2,3-beta-D-galactosyl-R + CMP-N-acetyl-beta-neuraminate(2-) <=> alpha-N-Acetylneuraminyl-2,8-alpha-N-acetylneuraminyl-2,3-beta-D- galactosyl-R + CMP + H+ in the cytosol. CMP-N-acetylneuraminate:alpha-N-acetylneuraminyl-2,3-beta-D-galactoside alpha-2,8-N-acetylneuraminyltransferase, encoded by WP_000347215.1 or ECEC4196_RS23335.
- N-acetylneuraminate + GT1b <=> GQ1 + H2O in the cytosol. Acylneuraminyl hydrolase, encoded by WP_000871478.1.
- N-acetylneuraminate + D-galactosyl-N-acylsphingosine + H+ <=> N-Acetylneuraminyl-Galactosylceramide + H2O in the cytosol. Acylneuraminyl hydrolase, encoded by WP_000871478.1.
- D-galactopyranose 1-phosphate + H2O <=> L-Galactose + phosphate in the cytosol. beta-L-galactose-1-phosphate phosphohydrolase, encoded by WP_001302045.1.
- Dolichyl phosphate D-mannose, human liver homolog + 10 H2O <=> dolichyl phosphate(2-) + 10 H+ + 10 D-Mannose in the cytosol. Dolichyl-beta-D-mannosyl-phosphate dolichylphosphohydrolase, encoded by WP_001302384.1.
- ganglioside GM1 + H2O <=> N-Acetyl-D-galactosaminyl-1,4-beta-N-acetylneuraminyl-2,3-alpha-D- galactosyl-1,4-beta-D-glucosylceramide + D-Galactose in the cytosol. D-Galactosyl-N-acetyl-D-galactosaminyl-(N-acetylneuraminyl)-D- galactosyl-D-glucosylceramide galactohydrolase, encoded by WP_000177947.1 or ECEC4196_RS23720.
- D-Galactosyl-1,4-beta-D-glucosyl-R + UDP-D-galactose(2-) <=> D-Galactosyl-1,3-beta-D-galactosyl-1,4-beta-D-glucosyl-R + H+ + UDP in the cytosol. UDP-alpha-D-galactose:D-galactosyl-(1->4)-beta-D-glucosyl-R 3-beta-galactosyltransferase, encoded by ECEC4196_RS24660 or WP_000139661.1.